One subsystem of Chlamydomonas_reinhardtii_SEED_model (FarukEfe/McMasterU-iGEM-2025-Modelling), a genome-scale metabolic model of Chlamydomonas reinhardtii: 3 reactions.
The model file names no subsystems; reactions are grouped by the subsystem or pathway that their identifiers have in BiGG, VMH, KEGG or MetaCyc, so a group may be only a fragment of its pathway.

1. CisAconEquiv
   cis-Aconitate [stroma_0] <-> cis-Aconitate [cytosol_0]
   Genes: unknown gene

2. CisAconEquiv
   cis-Aconitate [mitochondria_0] <-> cis-Aconitate [cytosol_0]
   Genes: unknown gene

3. CisAconEquiv
   cis-Aconitate [peroxisome_0] <-> cis-Aconitate [cytosol_0]
   Genes: unknown gene

Subsystem: itaconate biosynthesis I